al1_transposed_filled_constrained (YahyaFarooqi/AntiGEM): genome-scale metabolic model of Bacillus subtilis subsp. subtilis str. 168
File al1_transposed_filled_constrained.xml in the GitHub repository YahyaFarooqi/AntiGEM.

The model has 351 reactions, 358 metabolites and 357 genes. Metabolites by compartment: cytosol 334, extracellular space 24.
The model file names no subsystems; reactions are grouped by the subsystem or pathway that their identifiers have in BiGG, VMH, KEGG or MetaCyc, so a group may be only a fragment of its pathway.

Subsystems (reactions, genes):
- Nucleotide Salvage Pathway: 29, 21
- Lipids: 28, 21
- Cofactor and Prosthetic Group Biosynthesis: 24, 24
- Exchange and demand reactions: 17, 0
- Cell Envelope Biosynthesis: 17, 18
- Membrane Lipid Metabolism: 16, 10
- Purine and Pyrimidine Biosynthesis: 16, 15
- Valine, leucine, and isoleucine metabolism: 14, 13
- Transport: 13, 26
- Tyrosine, Tryptophan, and Phenylalanine Metabolism: 12, 13
- Glycolysis / Gluconeogenesis: 11, 15
- Amino acids and related molecules: 11, 12
- Arginine and proline metabolism: 10, 15
- Transport, extracellular: 10, 8
- Threonine and Lysine Metabolism: 9, 11
- Cell wall: 9, 13
- Folate Metabolism: 8, 10
- Methionine Metabolism: 7, 6
- Fatty acid synthesis: 7, 9
- Histidine metabolism: 6, 6
- Fatty Acid Degradation: 5, 9
- Citric Acid Cycle: 5, 10
- Alternate Carbon Metabolism: 5, 4
- Pentose phosphate pathway: 5, 4
- Alanine and Aspartate Metabolism: 4, 6
- Glycine and Serine Metabolism: 4, 4
- Nucleotides and nucleic acids: 4, 6
- Membrane bioenergetics: 3, 10
- Valine, leucine and isoleucine degradation: 3, 4
- Pyruvate metabolism: 2, 2
- Coenzymes and prosthetic groups: 2, 2
- Biomass and maintenance functions: 2, 0
- Oxidative Phosphorylation: 2, 12
- Nucleotide Metabolism: 2, 2
- Terpenoid backbone biosynthesis: 2, 0
- Teichoic acid biosynthesis: 2, 3
- Glutamate metabolism: 2, 3
- Glyoxylate and dicarboxylate metabolism: 2, 4
- Anaplerotic Reactions: 2, 2
- Ubiquinone and other terpenoid-quinone biosynthesis: 1, 1
- Methane metabolism: 1, 4
- Fructose and mannose metabolism: 1, 2
- Carbohydrate Metabolism: 1, 1
- Sulfur metabolism: 1, 1
- Alternate Carbon, Butanediol Metabolism: 1, 7
- Purine metabolism (De novo): 1, 2
- Glycerolipid metabolism: 1, 2
- ROS Detoxification: 1, 3
- Cholesterol metabolism: 1, 0
- Purine metabolism: 1, 1
- Folate biosynthesis: 1, 1
- Butanoate metabolism: 1, 0
- Glycerophospholipid metabolism: 1, 1
- Pyrimidine metabolism: 1, 1
- Nucleotides: 1, 1
- Carbohydrates and related molecules: 1, 3
- Phosphate and sulfur: 1, 2
- Aminosugars metabolism: 1, 2

Biomass reaction B subtilis biomass  demand: 0.000367 10-Formyltetrahydrofolate + 0.266902 L-Alanine + 0.00467 AMP + 0.193021 L-Arginine + 0.147987 L-Asparagine + 0.148014 L-Aspartate + 105.053 ATP + 0.003205 Calcium + 5e-06 Cardiolipin B subtilis + 0.000251 CDP + 0.001042 CMP + 0.038902 CTP + 0.05699 L-Cysteine + 0.00011 Diglucosyl 1 2 diacylglycerol + 0.022982 DATP + 0.01738 DCTP + 0.017398 DGTP + 0.022899 DTTP + 0.00345 Iron (Fe3+) + 0.00018 GDP + 0.260335 L-Glutamine + 0.260378 L-Glutamate + 0.408288 Glycine + 0.000503 GMP + 0.003624 Glycerol teichoic acid n45 unlinked unsubstituted + 0.002347 Glycerol teichoic acid n45 unlinked D ala substituted + 0.001819 Glycerol teichoic acid n45 unlinked glucose substituted + 0.062667 GTP + 105 H2O + 0.081739 L-Histidine + 0.269905 L-Isoleucine + 0.706312 Potassium + 0.346445 L-Leucine + 7e-06 Lipoteichoic acid n24 linked glucose substituted + 6e-06 Lipoteichoic acid n24 linked N acetyl D glucosamine + 1.8e-05 Lipoteichoic acid n24 linked D alanine substituted + 1.5e-05 Lipoteichoic acid n24 linked unsubstituted + 0.323093 L-Lysine + 2.2e-05 Lysylphophatidylglycerol + 8.6e-05 Monoglucosyl 1 2 diacylglycerol + 0.113326 L-Methionine + 0.101714 Magnesium + 0.000266 Menaquinol 7 + 0.016164 Nicotinamide adenine dinucleotide + 0.000934 Nicotinamide adenine dinucleotide phosphate + 0.000216 Nicotinamide adenine dinucleotide phosphate - reduced + 0.101817 Peptidoglycan subunit of Bacillus subtilis + 0.000176 Phosphatidylglycerol B subtils + 0.175939 L-Phenylalanine + 0.000918 Diphosphate + 0.160642 L-Proline + 0.00056 Phosphatidylethanolamine B subtilis + 0.216213 L-Serine + 6.6e-05 Triglucosyl 1 2 diacylglycerol + 0.003112 Minor teichoic acid acetylgalactosamine glucose phosphate n30 + 0.186317 L-Threonine + 0.054336 L-Tryptophan + 0.110824 L-Tyrosine + 0.041501 UTP + 0.306734 L-Valine => 104.997 ADP + 105 H+ + 104.986 Phosphate